akk_GCF_018847015.1 (Zhangjyfree/fast-mic-manuscript): conversion of succinate to propanoate
Organism: an organism or community that the file does not name
4 reactions and 5 genes.

1. (R)-Methylmalonyl-CoA CoA-carbonylmutase, EC 5.4.99.2
   L-methylmalonyl-CoA <-> Succinyl-CoA  (cytosol)
   Genes: NZ_CP072018_1_2416

2. Propanoyl-CoA: succinate CoA-transferase, EC 2.8.3.27
   Succinate + Propionyl-CoA <-> Succinyl-CoA + Propionate  (cytosol)
   Genes: NZ_CP072018_1_1722

3. Methylmalonyl-CoA carboxy-lyase, EC 4.1.1.9
   Methylmalonyl-CoA -> CO2 + Propionyl-CoA  (cytosol)
   Genes: (NZ_CP072018_1_1724 and NZ_CP072018_1_1727) or NZ_CP072018_1_424

4. methylmalonyl-CoA carboxy-lyase, EC 4.1.1.9
   H+ + L-methylmalonyl-CoA -> CO2 + Propionyl-CoA  (cytosol)
   Genes: (NZ_CP072018_1_1724 and NZ_CP072018_1_1727) or NZ_CP072018_1_424

Genes: NZ_CP072018_1_2416, NZ_CP072018_1_1724, NZ_CP072018_1_1727, NZ_CP072018_1_424, NZ_CP072018_1_1722